Pathway: Sulfur cycle - Sphingobium sp. CAP-1
KEGG pathway spca01320
Organism: Sphingobium sp. CAP-1 (Prokaryotes > Bacteria > Alphaproteobacteria > Sphingobium)
The steps and any description are KEGG's general ones. This genome's genes are matched to them by orthology.
Only part of this genome's gene assignments is listed here.
Class: Pathway map

[Assimilatory sulfate reduction, sulfate => H2S (module M00176, complete in this genome)]
(1) Sulfate => Adenylyl sulfate. ATP + Sulfate <=> Diphosphate + Adenylyl sulfate (R00529, EC 2.7.7.4). Catalysed by bifunctional enzyme CysN/CysC: cysN (GL174_15900); sulfate adenylyltransferase subunit 2: cysD (GL174_15895).
(2) Adenylyl sulfate => 3'-Phosphoadenylyl sulfate. ATP + Adenylyl sulfate <=> ADP + 3'-Phosphoadenylyl sulfate (R00509, EC 2.7.1.25). Catalysed by bifunctional enzyme CysN/CysC: cysN.
(3) 3'-Phosphoadenylyl sulfate => Sulfite. Reaction R02021.
(4) Sulfite => Hydrogen sulfide. Reaction R00858 or R00859.

[Modules complete in this genome]
Assimilatory sulfate reduction, sulfate => H2S (M00176)
